# Terpenoid backbone biosynthesis - Ehrlichia chaffeensis Jax
KEGG pathway echj00900
Organism: Ehrlichia chaffeensis Jax (Prokaryotes > Bacteria > Alphaproteobacteria > Ehrlichia)
Projected from a reference pathway through KEGG orthologs, so not all of it need apply to this organism.
Class: Metabolism > Metabolism of terpenoids and polyketides

Terpenoids, also known as isoprenoids, are a large class of natural products consisting of isoprene (C5) units. There are two biosynthetic pathways, the mevalonate pathway and the non-mevalonate pathway or the MEP/DOXP pathway, for the terpenoid building blocks: isopentenyl diphosphate (IPP) and dimethylallyl diphosphate (DMAPP). The action of prenyltransferases then generates higher-order building blocks: geranyl diphosphate (GPP), farsenyl diphosphate (FPP), and geranylgeranyl diphosphate (GGPP), which are the precursors of monoterpenoids (C10), sesquiterpenoids (C15), and diterpenoids (C20), respectively. Condensation of these building blocks gives rise to the precursors of sterols (C30) and carotenoids (C40). The MEP/DOXP pathway is absent in higher animals and fungi, but in green plants the MEP/DOXP and mevalonate pathways co-exist in separate cellular compartments. The MEP/DOXP pathway, operating in the plastids, is responsible for the formation of essential oil monoterpenes and linalyl acetate, some sesquiterpenes, diterpenes, and carotenoids and phytol. The mevalonate pathway, operating in the cytosol, gives rise to triterpenes, sterols, and most sesquiterpenes.

C5 isoprenoid biosynthesis, non-mevalonate pathway (module M00096, partly present)
(1) D-Glyceraldehyde 3-phosphate + Pyruvate <=> 1-Deoxy-D-xylulose 5-phosphate. Reaction R05636. No gene is listed for this step.
(2) 1-Deoxy-D-xylulose 5-phosphate => 2-C-Methyl-D-erythritol 4-phosphate. 2-C-Methyl-D-erythritol 4-phosphate + NADP+ <=> 1-Deoxy-D-xylulose 5-phosphate + NADPH + H+ (R05688, EC 1.1.1.267). Catalysed by 1-deoxy-D-xylulose-5-phosphate reductoisomerase: dxr (ECHJAX_0568).
(3) 2-C-Methyl-D-erythritol 4-phosphate => 4-(Cytidine 5'-diphospho)-2-C-methyl-D-erythritol. 2-C-Methyl-D-erythritol 4-phosphate + CTP <=> 4-(Cytidine 5'-diphospho)-2-C-methyl-D-erythritol + Diphosphate (R05633, EC 2.7.7.60). Catalysed by 2-C-methyl-D-erythritol 4-phosphate cytidylyltransferase: ECHJAX_0933.
(4) 4-(Cytidine 5'-diphospho)-2-C-methyl-D-erythritol => 2-Phospho-4-(cytidine 5'-diphospho)-2-C-methyl-D-erythritol. 4-(Cytidine 5'-diphospho)-2-C-methyl-D-erythritol + ATP <=> 2-Phospho-4-(cytidine 5'-diphospho)-2-C-methyl-D-erythritol + ADP (R05634, EC 2.7.1.148). Catalysed by 4-diphosphocytidyl-2-C-methyl-D-erythritol kinase: ispE (ECHJAX_0382).
(5) 2-Phospho-4-(cytidine 5'-diphospho)-2-C-methyl-D-erythritol => 2-C-Methyl-D-erythritol 2,4-cyclodiphosphate. 2-Phospho-4-(cytidine 5'-diphospho)-2-C-methyl-D-erythritol <=> 2-C-Methyl-D-erythritol 2,4-cyclodiphosphate + CMP (R05637, EC 4.6.1.12). Catalysed by 2-C-methyl-D-erythritol 2,4-cyclodiphosphate synthase: ispF (ECHJAX_0934).
(6) 2-C-Methyl-D-erythritol 2,4-cyclodiphosphate => 1-Hydroxy-2-methyl-2-butenyl 4-diphosphate. 2-C-Methyl-D-erythritol 2,4-cyclodiphosphate + 2 Reduced ferredoxin <=> 1-Hydroxy-2-methyl-2-butenyl 4-diphosphate + H2O + 2 Oxidized ferredoxin (R08689, EC 1.17.7.1). Catalysed by (E)-4-hydroxy-3-methylbut-2-enyl-diphosphate synthase: ispG (ECHJAX_0566). Alternatively: 1-Hydroxy-2-methyl-2-butenyl 4-diphosphate + H2O + Oxidized flavodoxin <=> 2-C-Methyl-D-erythritol 2,4-cyclodiphosphate + Reduced flavodoxin (R10859, EC 1.17.7.3). Catalysed by (E)-4-hydroxy-3-methylbut-2-enyl-diphosphate synthase: ispG.
(7) 1-Hydroxy-2-methyl-2-butenyl 4-diphosphate => Isopentenyl diphosphate. 1-Hydroxy-2-methyl-2-butenyl 4-diphosphate + 2 Reduced ferredoxin + 2 H+ <=> Isopentenyl diphosphate + 2 Oxidized ferredoxin + H2O (R05884, EC 1.17.7.4). Catalysed by 4-hydroxy-3-methylbut-2-en-1-yl diphosphate reductase: ispH (ECHJAX_0619).
(8) Isopentenyl diphosphate <=> Dimethylallyl diphosphate. Reaction R01123. No gene is listed for this step.

C10-C20 isoprenoid biosynthesis, bacteria (module M00364, partly present)
(1) Dimethylallyl diphosphate + Isopentenyl diphosphate => Geranyl diphosphate. Dimethylallyl diphosphate + Isopentenyl diphosphate <=> Diphosphate + Geranyl diphosphate (R01658, EC 2.5.1.1). Catalysed by farnesyl diphosphate synthase: ECHJAX_0666.
(2) Geranyl diphosphate + Isopentenyl diphosphate => trans,trans-Farnesyl diphosphate. Geranyl diphosphate + Isopentenyl diphosphate <=> Diphosphate + trans,trans-Farnesyl diphosphate (R02003, EC 2.5.1.10). Catalysed by farnesyl diphosphate synthase: ECHJAX_0666.
(3) trans,trans-Farnesyl diphosphate + Isopentenyl diphosphate => Geranylgeranyl diphosphate. Reaction R02061. No gene is listed for this step.

Further reactions
* 1-Hydroxy-2-methyl-2-butenyl 4-diphosphate => Dimethylallyl diphosphate. Dimethylallyl diphosphate + 2 Oxidized ferredoxin + H2O <=> 1-Hydroxy-2-methyl-2-butenyl 4-diphosphate + 2 Reduced ferredoxin + 2 H+ (R08210, EC 1.17.7.4). Catalysed by 4-hydroxy-3-methylbut-2-en-1-yl diphosphate reductase: ispH.
* trans,trans-Farnesyl diphosphate => all-trans-Octaprenyl diphosphate. trans,trans-Farnesyl diphosphate + 5 Isopentenyl diphosphate <=> all-trans-Octaprenyl diphosphate + 5 Diphosphate (R09248, EC 2.5.1.90). Catalysed by octaprenyl-diphosphate synthase: ECHJAX_0997.

Compounds on the reference map, across all species
Pyruvate; Acetyl-CoA; D-Glyceraldehyde 3-phosphate; Isopentenyl diphosphate; Dimethylallyl diphosphate; Acetoacetyl-CoA; Geranyl diphosphate; Geranylgeranyl diphosphate; (S)-3-Hydroxy-3-methylglutaryl-CoA; (R)-Mevalonate; trans,trans-Farnesyl diphosphate; (R)-5-Phosphomevalonate; (2E,6E)-Farnesol; (R)-5-Diphosphomevalonate; all-trans-Hexaprenyl diphosphate; cis-1,4-Polyisoprene; 2-trans,6-trans-Farnesal; all-trans-Nonaprenyl diphosphate; all-trans-Octaprenyl diphosphate; all-trans-Heptaprenyl diphosphate; all-trans-Pentaprenyl diphosphate; Protein C-terminal S-farnesyl-L-cysteine; di-trans,poly-cis-Undecaprenyl diphosphate; Protein C-terminal S-farnesyl-L-cysteine methyl ester; Phytyl diphosphate; ditrans,polycis-Polyprenyl diphosphate; Polyprenol; 2-C-Methyl-D-erythritol 4-phosphate; 4-(Cytidine 5'-diphospho)-2-C-methyl-D-erythritol; 2-Phospho-4-(cytidine 5'-diphospho)-2-C-methyl-D-erythritol; 1-Deoxy-D-xylulose 5-phosphate; 2-C-Methyl-D-erythritol 2,4-cyclodiphosphate; 1-Hydroxy-2-methyl-2-butenyl 4-diphosphate; Isoprene; 2-cis,6-trans-Farnesyl diphosphate; all-trans-Decaprenyl diphosphate; trans,octacis-Decaprenyl diphosphate; Farnesylcysteine; 2-cis,6-cis-Farnesyl diphosphate; tritrans,heptacis-Undecaprenyl diphosphate; trans,polycis-Polyprenyl diphosphate; S-Farnesyl protein; trans,trans-Farnesyl phosphate; Isopentenyl phosphate; (R)-Mevalonate 3-phosphate; (R)-Mevalonate 3,5-bisphosphate; trans-Anhydromevalonate 5-phosphate

Related pathways
* Glycolysis / Gluconeogenesis; Ubiquinone and other terpenoid-quinone biosynthesis; Cysteine and methionine metabolism
